Glycosphingolipid biosynthesis - globo series in an organism or community that the file does not name
Subsystem of rc_C_griseus (natJimenez/eukaryo_methods), a genome-scale metabolic model of an organism or community that the file does not name. It holds 10 reactions and 15 genes.
The model file names no subsystems; reactions are grouped by the subsystem or pathway that their identifiers have in BiGG, VMH, KEGG or MetaCyc, so a group may be only a fragment of its pathway.

- G00103 + GDP-L-fucose (G10615) <-> G00104 + GDP (G10620) in the system. R05904 (EC 2.4.1.152), encoded by EGW01067.1. KEGG R05904.
- Lactosylceramide (G00092) + UDP-D-galactose <-> Globotriaosylceramide + UDP (G10619) in the system. R05960 (EC 2.4.1.228), encoded by EGW03312.1. KEGG R05960.
- Globotriaosylceramide + UDP-N-acetyl-D-galactosamine (G10611) <-> Globoside (G00094) + UDP (G10619) in the system. R05962 (EC 2.4.1.79), encoded by EGW02039.1. KEGG R05962.
- Globoside (G00094) + H2O <-> N-acetyl-alpha-D-galactosamine + Globotriaosylceramide in the system. R05963 (EC 3.2.1.52), encoded by EGW03263.1 or EGW04522.1. KEGG R05963.
- Forssman antigen, IV3GalNAca-Gb4Cer + H2O <-> N-acetyl-alpha-D-galactosamine + Globoside (G00094) in the system. R05966 (EC 3.2.1.49), encoded by EGW10683.1. KEGG R05966.
- Globoside (G00094) + UDP-D-galactose <-> Galactosylgloboside (G00097) + UDP (G10619) in the system. R05964 (EC 2.4.1.-), encoded by EGW12928.1. KEGG R05964.
- Globoside (G00094) + UDP-N-acetyl-D-galactosamine (G10611) <-> Forssman antigen, IV3GalNAca-Gb4Cer + UDP (G10619) in the system. R05965 (EC 2.4.1.88), encoded by EGW14229.1. KEGG R05965.
- Galactosylgloboside (G00097) + CMP-N-acetylneuraminate (G10616) <-> Monosialylgalactosylgloboside + CMP (G10621) in the system. R05967 (EC 2.4.3.2), encoded by EGW14579.1 or EGW10841.1 or EGW09515.1 or EGW04115.1. KEGG R05967.
- Galactosylgloboside (G00097) + GDP-L-fucose (G10615) <-> Globo-H (G00099) + GDP (G10620) in the system. R05968 (EC 2.4.1.69), encoded by EGW03969.1 or EGW03975.1. KEGG R05968.
- Globotriaosylceramide + H2O <-> D-Galactose + Lactosylceramide (G00092) in the system. R05961 (EC 3.2.1.22), encoded by EGV94173.1. Rhea 21115; KEGG R05961.